Path2Models BMID000000142120: genome-scale metabolic model of Mycoplasma pneumoniae M129-B7
Generated automatically from KEGG and MetaCyc with the SuBliMinaL Toolbox for the Path2Models project (PMID 24180668). The file also holds 502 placeholder transport steps without genes, one for each metabolite, which are not listed.

The model has 354 reactions, 946 metabolites and 156 genes. Metabolites by compartment: intracellular 457, extracellular 456, biomass 33.
The model assigns no subsystems; reactions are grouped by the KEGG pathway of their KEGG reaction, so a group may be only a fragment of its pathway. Arrows are two-way because the pipeline did not curate directions.

Subsystems (reactions, genes):
- Reactions with no subsystem: 169, 71
- Purine metabolism: 34, 18
- Pyrimidine metabolism: 27, 12
- Aminoacyl-tRNA biosynthesis: 23, 23
- Glycolysis / Gluconeogenesis: 20, 13
- Pentose phosphate pathway: 13, 10
- Pyruvate metabolism: 13, 7
- One carbon pool by folate: 13, 4
- Nicotinate and nicotinamide metabolism: 13, 6
- Carbon fixation in photosynthetic organisms: 11, 9
- Carbon fixation pathways in prokaryotes: 10, 4
- Methane metabolism: 9, 8
- Glycerophospholipid metabolism: 9, 6
- Pentose and glucuronate interconversions: 7, 6
- Citrate cycle (TCA cycle): 7, 3
- Amino sugar and nucleotide sugar metabolism: 6, 4
- Fructose and mannose metabolism: 6, 5
- Glyoxylate and dicarboxylate metabolism: 6, 3
- Glycerolipid metabolism: 5, 7
- Galactose metabolism: 5, 4
- Ascorbate and aldarate metabolism: 5, 4
- Butanoate metabolism: 4, 0
- Starch and sucrose metabolism: 3, 3
- Aminobenzoate degradation: 3, 1
- Cysteine and methionine metabolism: 2, 1
- Glycine, serine and threonine metabolism: 2, 2
- Arginine and proline metabolism: 2, 2
- Taurine and hypotaurine metabolism: 2, 2
- Folate biosynthesis: 2, 1
- Alanine, aspartate and glutamate metabolism: 2, 0
- Pantothenate and CoA biosynthesis: 2, 1
- Tryptophan metabolism: 1, 0
- Thiamine metabolism: 1, 0
- Terpenoid backbone biosynthesis: 1, 0
- Inositol phosphate metabolism: 1, 1
- Porphyrin and chlorophyll metabolism: 1, 1
- Cyanoamino acid metabolism: 1, 1
- Lipoic acid metabolism: 1, 1
- Riboflavin metabolism: 1, 1
- Phenylalanine metabolism: 1, 0
- Benzoate degradation: 1, 0
- Dioxin degradation: 1, 0
- Xylene degradation: 1, 0

Biomass reaction BIOMASS_REACTION: glycine + L-tyrosine zwitterion + L-aspartate(1-) + L-lysinium(1+) + L-threonine zwitterion + L-isoleucine zwitterion + L-leucine zwitterion + L-valine zwitterion + L-argininium(1+) + L-asparagine zwitterion + glutamate(1-) + L-glutamine zwitterion + L-proline + L-histidine zwitterion + L-alanine zwitterion + L-serine + L-cysteine zwitterion + L-methionine zwitterion + L-phenylalanine + L-tryptophan zwitterion + AMP + GMP(3-) + CMP + UMP(2-) + dAMP + dGMP(2-) + dCMP(2-) + dTMP + glycogen + ATP => ADP + phosphate + biomass